A KEGG organism pathway
Organism: Salmonella enterica subsp. enterica serovar Dublin (Prokaryotes > Bacteria > Enterobacteria > Salmonella) (part 3 of 10)
The steps and any description are KEGG's general ones. This genome's genes are matched to them by orthology.

[Reaction sequence 15]
(9) FMN <=> FAD. ATP + FMN <=> Diphosphate + FAD (R00161, EC 2.7.7.2). Catalysed by riboflavin kinase / FMN adenylyltransferase: ribF.

[Reaction sequence 16]
(1) Chorismate <=> Isochorismate (R01717, EC 5.4.4.2). Catalysed by isochorismate synthase: SeD_A0691; menaquinone-specific isochorismate synthase: SeD_A2654.
(2) Isochorismate <=> 2-Succinyl-5-enolpyruvyl-6-hydroxy-3-cyclohexene-1-carboxylate. Isochorismate + 2-Oxoglutarate <=> 2-Succinyl-5-enolpyruvyl-6-hydroxy-3-cyclohexene-1-carboxylate + CO2 (R08165, EC 2.2.1.9). Catalysed by 2-succinyl-5-enolpyruvyl-6-hydroxy-3-cyclohexene-1-carboxylate synthase: menD (SeD_A2653).
(3) 2-Succinyl-5-enolpyruvyl-6-hydroxy-3-cyclohexene-1-carboxylate <=> (1R,6R)-6-Hydroxy-2-succinylcyclohexa-2,4-diene-1-carboxylate. 2-Succinyl-5-enolpyruvyl-6-hydroxy-3-cyclohexene-1-carboxylate <=> (1R,6R)-6-Hydroxy-2-succinylcyclohexa-2,4-diene-1-carboxylate + Pyruvate (R08166, EC 4.2.99.20). Catalysed by 2-succinyl-6-hydroxy-2,4-cyclohexadiene-1-carboxylate synthase: SeD_A2652.
(4) (1R,6R)-6-Hydroxy-2-succinylcyclohexa-2,4-diene-1-carboxylate <=> 2-Succinylbenzoate. 2-Succinylbenzoate + H2O <=> (1R,6R)-6-Hydroxy-2-succinylcyclohexa-2,4-diene-1-carboxylate (R04031, EC 4.2.1.113). Catalysed by o-succinylbenzoate synthase: menC (SeD_A2650).
(5) 2-Succinylbenzoate <=> 2-Succinylbenzoyl-CoA. ATP + 2-Succinylbenzoate + CoA <=> AMP + Diphosphate + 2-Succinylbenzoyl-CoA (R04030, EC 6.2.1.26). Catalysed by o-succinylbenzoate---CoA ligase: menE (SeD_A2649).
(6) 2-Succinylbenzoyl-CoA <=> 1,4-Dihydroxy-2-naphthoyl-CoA. 2-Succinylbenzoyl-CoA <=> 1,4-Dihydroxy-2-naphthoyl-CoA + H2O (R07263, EC 4.1.3.36). Catalysed by naphthoate synthase: menB (SeD_A2651).
(7) 1,4-Dihydroxy-2-naphthoyl-CoA <=> 1,4-Dihydroxy-2-naphthoate. 1,4-Dihydroxy-2-naphthoyl-CoA + H2O <=> 1,4-Dihydroxy-2-naphthoate + CoA (R07262, EC 3.1.2.28). Catalysed by 1,4-dihydroxy-2-naphthoyl-CoA hydrolase: SeD_A1977.
(8) 1,4-Dihydroxy-2-naphthoate + all-trans-Polyprenyl diphosphate <=> Demethylmenaquinol. all-trans-Polyprenyl diphosphate + 1,4-Dihydroxy-2-naphthoate <=> Demethylmenaquinol + Diphosphate + CO2 (R10757, EC 2.5.1.74). Catalysed by 1,4-dihydroxy-2-naphthoate polyprenyltransferase: menA (SeD_A4490).
(9) Demethylmenaquinol <=> Menaquinol. Demethylmenaquinol + S-Adenosyl-L-methionine <=> Menaquinol + S-Adenosyl-L-homocysteine (R09736, EC 2.1.1.163). Catalysed by demethylmenaquinone methyltransferase / 2-methoxy-6-polyprenyl-1,4-benzoquinol methylase: SeD_A4357.

[Reaction sequence 17]
(1) Chorismate <=> 4-Hydroxybenzoate. 4-Hydroxybenzoate + Pyruvate <=> Chorismate (R01302, EC 4.1.3.40). Catalysed by chorismate lyase: SeD_A4627.
(2) 4-Hydroxybenzoate + all-trans-Polyprenyl diphosphate <=> 4-Hydroxy-3-polyprenylbenzoate. all-trans-Polyprenyl diphosphate + 4-Hydroxybenzoate <=> 4-Hydroxy-3-polyprenylbenzoate + Diphosphate (R05000, EC 2.5.1.39). Catalysed by 4-hydroxybenzoate polyprenyltransferase: ubiA (SeD_A4628).
(3) 4-Hydroxy-3-polyprenylbenzoate <=> 2-Polyprenylphenol. 2-Polyprenylphenol + CO2 <=> 4-Hydroxy-3-polyprenylbenzoate (R04985, EC 4.1.1.98). Catalysed by 4-hydroxy-3-polyprenylbenzoate decarboxylase: ubiD (SeD_A4365); flavin prenyltransferase: SeD_A2707, kpdB (SeD_A3230).
(4) 2-Polyprenylphenol <=> 2-Polyprenyl-6-hydroxyphenol. 2-Polyprenylphenol + NADPH + H+ + Oxygen <=> 2-Polyprenyl-6-hydroxyphenol + NADP+ + H2O (R08768, EC 1.14.13.240). Catalysed by 2-polyprenylphenol 6-hydroxylase: SeD_A3394.
(5) 2-Polyprenyl-6-hydroxyphenol <=> 2-Polyprenyl-6-methoxyphenol. 2-Polyprenyl-6-hydroxyphenol + S-Adenosyl-L-methionine <=> 2-Polyprenyl-6-methoxyphenol + S-Adenosyl-L-homocysteine (R08769, EC 2.1.1.222). Catalysed by 2-polyprenyl-6-hydroxyphenyl methylase / 3-demethylubiquinone-9 3-methyltransferase: ubiG (SeD_A2620).
(6) 2-Polyprenyl-6-methoxyphenol <=> 2-Methoxy-6-all-trans-polyprenyl-1,4-benzoquinol. 2-Polyprenyl-6-methoxyphenol + Oxygen <=> 2-Methoxy-6-all-trans-polyprenyl-1,4-benzoquinol + H2O (R12658, EC 1.14.13.-). Catalysed by 2-octaprenyl-6-methoxyphenol hydroxylase: ubiH (SeD_A3395).
(7) 2-Methoxy-6-all-trans-polyprenyl-1,4-benzoquinol <=> 5-Methoxy-2-methyl-3-(all-trans-polyprenyl)benzene-1,4-diol. S-Adenosyl-L-methionine + 2-Methoxy-6-all-trans-polyprenyl-1,4-benzoquinol <=> S-Adenosyl-L-homocysteine + 5-Methoxy-2-methyl-3-(all-trans-polyprenyl)benzene-1,4-diol (R09737, EC 2.1.1.201). Catalysed by demethylmenaquinone methyltransferase / 2-methoxy-6-polyprenyl-1,4-benzoquinol methylase: SeD_A4357.
(8) 5-Methoxy-2-methyl-3-(all-trans-polyprenyl)benzene-1,4-diol <=> 3-Demethylubiquinol. 5-Methoxy-2-methyl-3-(all-trans-polyprenyl)benzene-1,4-diol + Reduced acceptor + Oxygen <=> 3-Demethylubiquinol + Acceptor + H2O (R12067, EC 1.14.99.60). Catalysed by 3-demethoxyubiquinol 3-hydroxylase: SeD_A0777.
(9) 3-Demethylubiquinol <=> Ubiquinol. S-Adenosyl-L-methionine + 3-Demethylubiquinol <=> S-Adenosyl-L-homocysteine + Ubiquinol (R12657, EC 2.1.1.64). Catalysed by 2-polyprenyl-6-hydroxyphenyl methylase / 3-demethylubiquinone-9 3-methyltransferase: ubiG.

[Reaction sequence 18]
(1) D-Glyceraldehyde 3-phosphate + Pyruvate <=> 1-Deoxy-D-xylulose 5-phosphate. Pyruvate + D-Glyceraldehyde 3-phosphate <=> 1-Deoxy-D-xylulose 5-phosphate + CO2 (R05636, EC 2.2.1.7). Catalysed by 1-deoxy-D-xylulose-5-phosphate synthase: dxs (SeD_A0463).
(2) 1-Deoxy-D-xylulose 5-phosphate <=> 2-C-Methyl-D-erythritol 4-phosphate. 2-C-Methyl-D-erythritol 4-phosphate + NADP+ <=> 1-Deoxy-D-xylulose 5-phosphate + NADPH + H+ (R05688, EC 1.1.1.267). Catalysed by 1-deoxy-D-xylulose-5-phosphate reductoisomerase: dxr (SeD_A0242).
(3) 2-C-Methyl-D-erythritol 4-phosphate <=> 4-(Cytidine 5'-diphospho)-2-C-methyl-D-erythritol. 2-C-Methyl-D-erythritol 4-phosphate + CTP <=> 4-(Cytidine 5'-diphospho)-2-C-methyl-D-erythritol + Diphosphate (R05633, EC 2.7.7.60). Catalysed by 2-C-methyl-D-erythritol 4-phosphate cytidylyltransferase: ispD (SeD_A3240).
(4) 4-(Cytidine 5'-diphospho)-2-C-methyl-D-erythritol <=> 2-Phospho-4-(cytidine 5'-diphospho)-2-C-methyl-D-erythritol. 4-(Cytidine 5'-diphospho)-2-C-methyl-D-erythritol + ATP <=> 2-Phospho-4-(cytidine 5'-diphospho)-2-C-methyl-D-erythritol + ADP (R05634, EC 2.7.1.148). Catalysed by 4-diphosphocytidyl-2-C-methyl-D-erythritol kinase: ispE (SeD_A1543).
(5) 2-Phospho-4-(cytidine 5'-diphospho)-2-C-methyl-D-erythritol <=> 2-C-Methyl-D-erythritol 2,4-cyclodiphosphate. 2-Phospho-4-(cytidine 5'-diphospho)-2-C-methyl-D-erythritol <=> 2-C-Methyl-D-erythritol 2,4-cyclodiphosphate + CMP (R05637, EC 4.6.1.12). Catalysed by 2-C-methyl-D-erythritol 2,4-cyclodiphosphate synthase: ispF (SeD_A3239).
(6) 2-C-Methyl-D-erythritol 2,4-cyclodiphosphate <=> 1-Hydroxy-2-methyl-2-butenyl 4-diphosphate. 2-C-Methyl-D-erythritol 2,4-cyclodiphosphate + 2 Reduced ferredoxin <=> 1-Hydroxy-2-methyl-2-butenyl 4-diphosphate + H2O + 2 Oxidized ferredoxin (R08689, EC 1.17.7.1). Catalysed by (E)-4-hydroxy-3-methylbut-2-enyl-diphosphate synthase: ispG (SeD_A2892). Alternatively: 1-Hydroxy-2-methyl-2-butenyl 4-diphosphate + H2O + Oxidized flavodoxin <=> 2-C-Methyl-D-erythritol 2,4-cyclodiphosphate + Reduced flavodoxin (R10859, EC 1.17.7.3). Catalysed by (E)-4-hydroxy-3-methylbut-2-enyl-diphosphate synthase: ispG.
(7) 1-Hydroxy-2-methyl-2-butenyl 4-diphosphate <=> Isopentenyl diphosphate. 1-Hydroxy-2-methyl-2-butenyl 4-diphosphate + 2 Reduced ferredoxin + 2 H+ <=> Isopentenyl diphosphate + 2 Oxidized ferredoxin + H2O (R05884, EC 1.17.7.4). Catalysed by 4-hydroxy-3-methylbut-2-en-1-yl diphosphate reductase: ispH (SeD_A0053).
(8) Isopentenyl diphosphate <=> Dimethylallyl diphosphate (R01123, EC 5.3.3.2). Catalysed by isopentenyl-diphosphate Delta-isomerase: idi (SeD_A3375).

[Reaction sequence 19 (genes listed for only part of it)]
(1) Sulfur-carrier protein <=> Adenylyl-[sulfur-carrier protein]. Sulfur-carrier protein + ATP <=> Adenylyl-[sulfur-carrier protein] + Diphosphate (R07459, EC 2.7.7.73). Catalysed by sulfur carrier protein ThiS adenylyltransferase: thiF (SeD_A4568).
(2) Adenylyl-[sulfur-carrier protein] <=> Thiocarboxy-[sulfur-carrier protein]. [Enzyme]-S-sulfanylcysteine + Adenylyl-[sulfur-carrier protein] + Reduced acceptor <=> AMP + Thiocarboxy-[sulfur-carrier protein] + [Enzyme]-cysteine + Acceptor (R07461, EC 2.8.1.4). Catalysed by tRNA uracil 4-sulfurtransferase: thiI (SeD_A0466).
(3) New starting compound: L-Tyrosine <=> Iminoglycine. L-Tyrosine + S-Adenosyl-L-methionine + Reduced acceptor <=> Iminoglycine + 4-Cresol + 5'-Deoxyadenosine + L-Methionine + Acceptor (R10246, EC 4.1.99.19). Catalysed by 2-iminoacetate synthase: thiH (SeD_A4565).
(4) 1-Deoxy-D-xylulose 5-phosphate + Iminoglycine + Thiocarboxy-[sulfur-carrier protein] <=> 2-[(2R,5Z)-2-Carboxy-4-methylthiazol-5(2H)-ylidene]ethyl phosphate. 1-Deoxy-D-xylulose 5-phosphate + Iminoglycine + Thiocarboxy-[sulfur-carrier protein] <=> 2-[(2R,5Z)-2-Carboxy-4-methylthiazol-5(2H)-ylidene]ethyl phosphate + Sulfur-carrier protein + 2 H2O (R10247, EC 2.8.1.10). Catalysed by thiazole synthase: thiG (SeD_A4566).
(5) 2-[(2R,5Z)-2-Carboxy-4-methylthiazol-5(2H)-ylidene]ethyl phosphate <=> 2-(2-Carboxy-4-methylthiazol-5-yl)ethyl phosphate. Reaction R09977. No gene is listed for this step.
(6) New starting compound: Aminoimidazole ribotide <=> 4-Amino-2-methyl-5-(phosphooxymethyl)pyrimidine. Aminoimidazole ribotide + S-Adenosyl-L-methionine <=> 4-Amino-2-methyl-5-(phosphooxymethyl)pyrimidine + 5'-Deoxyadenosine + L-Methionine + Formate + CO (R03472, EC 4.1.99.17). Catalysed by phosphomethylpyrimidine synthase: thiC (SeD_A4570).
(7) 4-Amino-2-methyl-5-(phosphooxymethyl)pyrimidine <=> 4-Amino-5-hydroxymethyl-2-methylpyrimidine diphosphate. ATP + 4-Amino-2-methyl-5-(phosphooxymethyl)pyrimidine <=> ADP + 4-Amino-5-hydroxymethyl-2-methylpyrimidine diphosphate (R04509, EC 2.7.4.7). Catalysed by hydroxymethylpyrimidine/phosphomethylpyrimidine kinase: thiD (SeD_A2490).
(8) 4-Amino-5-hydroxymethyl-2-methylpyrimidine diphosphate + 2-(2-Carboxy-4-methylthiazol-5-yl)ethyl phosphate <=> Thiamin monophosphate. 4-Amino-5-hydroxymethyl-2-methylpyrimidine diphosphate + 2-(2-Carboxy-4-methylthiazol-5-yl)ethyl phosphate <=> Thiamin monophosphate + Diphosphate + CO2 (R10712, EC 2.5.1.3). Catalysed by thiamine-phosphate pyrophosphorylase: thiE (SeD_A4569).
(9) Thiamin monophosphate <=> Thiamin diphosphate. ATP + Thiamin monophosphate <=> ADP + Thiamin diphosphate (R00617, EC 2.7.4.16). Catalysed by thiamine-monophosphate kinase: thiL (SeD_A0460).

[Reaction sequence 20]
(1) ADP <=> dADP. dADP + Thioredoxin disulfide + H2O <=> Thioredoxin + ADP (R02017, EC 1.17.4.1). Catalysed by ribonucleoside-diphosphate reductase alpha chain: nrdA (SeD_A2621), SeD_A3113; ribonucleoside-diphosphate reductase beta chain: nrdB (SeD_A2622), SeD_A3114.
(2) dADP <=> dATP. ATP + dADP <=> ADP + dATP (R01137, EC 2.7.4.6). Catalysed by nucleoside-diphosphate kinase: ndk (SeD_A2896).
(3) New starting compound: GDP <=> dGDP. dGDP + Thioredoxin disulfide + H2O <=> GDP + Thioredoxin (R02019, EC 1.17.4.1). Catalysed by ribonucleoside-diphosphate reductase alpha chain: nrdA, SeD_A3113; ribonucleoside-diphosphate reductase beta chain: nrdB, SeD_A3114.
(4) dGDP <=> dGTP. ATP + dGDP <=> ADP + dGTP (R01857, EC 2.7.4.6). Catalysed by nucleoside-diphosphate kinase: ndk.
(5) New starting compound: CDP <=> dCDP. dCDP + Thioredoxin disulfide + H2O <=> Thioredoxin + CDP (R02024, EC 1.17.4.1). Catalysed by ribonucleoside-diphosphate reductase alpha chain: nrdA, SeD_A3113; ribonucleoside-diphosphate reductase beta chain: nrdB, SeD_A3114.
(6) dCDP <=> dCTP. ATP + dCDP <=> ADP + dCTP (R02326, EC 2.7.4.6). Catalysed by nucleoside-diphosphate kinase: ndk.
(7) New starting compound: UDP <=> dUDP. dUDP + Thioredoxin disulfide + H2O <=> Thioredoxin + UDP (R02018, EC 1.17.4.1). Catalysed by ribonucleoside-diphosphate reductase alpha chain: nrdA, SeD_A3113; ribonucleoside-diphosphate reductase beta chain: nrdB, SeD_A3114.
(8) dUDP <=> dUTP. ATP + dUDP <=> ADP + dUTP (R02331, EC 2.7.4.6). Catalysed by nucleoside-diphosphate kinase: ndk.

[Reaction sequence 21]
(1) Oxaloacetate <=> Phosphoenolpyruvate. ATP + Oxaloacetate <=> ADP + Phosphoenolpyruvate + CO2 (R00341, EC 4.1.1.49). Catalysed by phosphoenolpyruvate carboxykinase (ATP): pckA (SeD_A3869).
(2) Phosphoenolpyruvate <=> 2-Phospho-D-glycerate. Reaction R00658 (eno), as in step 9 of reaction sequence 10.
(3) 2-Phospho-D-glycerate <=> 3-Phospho-D-glycerate. Reaction R01518 (gpmA, gpmI, SeD_A4997), as in step 8 of reaction sequence 10.
(4) 3-Phospho-D-glycerate <=> 3-Phospho-D-glyceroyl phosphate. Reaction R01512 (pgk), as in step 7 of reaction sequence 10.
(5) 3-Phospho-D-glyceroyl phosphate <=> D-Glyceraldehyde 3-phosphate. Reaction R01061 (gapA), as in step 6 of reaction sequence 10.
(6) D-Glyceraldehyde 3-phosphate <=> Glycerone phosphate. Reaction R01015 (tpiA), as in step 5 of reaction sequence 10.
(7) Glycerone phosphate + D-Glyceraldehyde 3-phosphate <=> D-Fructose 1,6-bisphosphate. Reaction R01068 (fbaA), as in step 4 of reaction sequence 10.
(8) D-Fructose 1,6-bisphosphate <=> D-Fructose 6-phosphate. D-Fructose 1,6-bisphosphate + H2O <=> D-Fructose 6-phosphate + Orthophosphate (R00762, EC 3.1.3.11). Catalysed by fructose-1,6-bisphosphatase II: glpX1 (SeD_A4484); fructose-1,6-bisphosphatase I: fbp (SeD_A4814).

[Reaction sequence 22]
(1) L-Glutamyl-tRNA(Glu) <=> (S)-4-Amino-5-oxopentanoate. Reaction R04109 (hemA), as in step 2 of reaction sequence 7.
(2) (S)-4-Amino-5-oxopentanoate <=> 5-Aminolevulinate. Reaction R02272 (hemL), as in step 3 of reaction sequence 7.
(3) 5-Aminolevulinate <=> Porphobilinogen. Reaction R00036 (hemB), as in step 4 of reaction sequence 7.
(4) Porphobilinogen <=> Hydroxymethylbilane. Reaction R00084 (hemC), as in step 5 of reaction sequence 7.
(5) Hydroxymethylbilane <=> Uroporphyrinogen III. Reaction R03165 (hemD), as in step 6 of reaction sequence 7.
(6) Uroporphyrinogen III <=> Precorrin 2. 2 S-Adenosyl-L-methionine + Uroporphyrinogen III <=> 2 S-Adenosyl-L-homocysteine + Precorrin 2 (R03194, EC 2.1.1.107). Catalysed by uroporphyrin-III C-methyltransferase / precorrin-2 dehydrogenase / sirohydrochlorin ferrochelatase: cysG (SeD_A3846); uroporphyrin-III C-methyltransferase: SeD_A4325.
(7) Precorrin 2 <=> Sirohydrochlorin. Precorrin 2 + NAD+ <=> Sirohydrochlorin + NADH + H+ (R03947, EC 1.3.1.76). Catalysed by uroporphyrin-III C-methyltransferase / precorrin-2 dehydrogenase / sirohydrochlorin ferrochelatase: cysG.
(8) Sirohydrochlorin <=> Siroheme. Siroheme + 2 H+ <=> Fe2+ + Sirohydrochlorin (R02864, EC 4.99.1.4). Catalysed by uroporphyrin-III C-methyltransferase / precorrin-2 dehydrogenase / sirohydrochlorin ferrochelatase: cysG.

[Reaction sequence 23]
(1) Chorismate <=> 4-Hydroxybenzoate. Reaction R01302 (SeD_A4627), as in step 1 of reaction sequence 17.
(2) 4-Hydroxybenzoate + all-trans-Polyprenyl diphosphate <=> 4-Hydroxy-3-polyprenylbenzoate. Reaction R05000 (ubiA), as in step 2 of reaction sequence 17.
(3) 4-Hydroxy-3-polyprenylbenzoate <=> 2-Polyprenylphenol. Reaction R04985 (ubiD, SeD_A2707, kpdB), as in step 3 of reaction sequence 17.
(4) 2-Polyprenylphenol <=> 2-Polyprenyl-6-hydroxyphenol. 2-Polyprenylphenol + Prephenate + Acceptor <=> 2-Polyprenyl-6-hydroxyphenol + Phenylpyruvate + CO2 + Reduced acceptor (R13439, EC 1.97.1.15). Catalysed by 2-(all-trans-polyprenyl)phenol 6-hydroxylase (prephenate) UbiU: SeD_A3629; 2-(all-trans-polyprenyl)phenol 6-hydroxylase (prephenate) UbiV: SeD_A3630.
(5) 2-Polyprenyl-6-hydroxyphenol <=> 2-Polyprenyl-6-methoxyphenol. Reaction R08769 (ubiG), as in step 5 of reaction sequence 17.
(6) 2-Polyprenyl-6-methoxyphenol <=> 2-Methoxy-6-all-trans-polyprenyl-1,4-benzoquinol. 2-Polyprenyl-6-methoxyphenol + Prephenate + Acceptor <=> 2-Methoxy-6-all-trans-polyprenyl-1,4-benzoquinol + Phenylpyruvate + CO2 + Reduced acceptor (R13440, EC 1.97.1.15). Catalysed by 2-(all-trans-polyprenyl)phenol 6-hydroxylase (prephenate) UbiU: SeD_A3629; 2-(all-trans-polyprenyl)phenol 6-hydroxylase (prephenate) UbiV: SeD_A3630.
(7) 2-Methoxy-6-all-trans-polyprenyl-1,4-benzoquinol <=> 5-Methoxy-2-methyl-3-(all-trans-polyprenyl)benzene-1,4-diol. Reaction R09737 (SeD_A4357), as in step 7 of reaction sequence 17.
(8) 5-Methoxy-2-methyl-3-(all-trans-polyprenyl)benzene-1,4-diol <=> 3-Demethylubiquinol. 5-Methoxy-2-methyl-3-(all-trans-polyprenyl)benzene-1,4-diol + Prephenate + Acceptor <=> 3-Demethylubiquinol + Phenylpyruvate + CO2 + Reduced acceptor (R13441, EC 1.97.1.15). Catalysed by 2-(all-trans-polyprenyl)phenol 6-hydroxylase (prephenate) UbiU: SeD_A3629; 2-(all-trans-polyprenyl)phenol 6-hydroxylase (prephenate) UbiV: SeD_A3630.
(9) 3-Demethylubiquinol <=> Ubiquinol. Reaction R12657 (ubiG), as in step 9 of reaction sequence 17.

[Reaction sequence 24]
(1) GTP <=> Formamidopyrimidine nucleoside triphosphate. Reaction R00428 (folE), as in step 1 of reaction sequence 3.
(2) Formamidopyrimidine nucleoside triphosphate <=> 2,5-Diaminopyrimidine nucleoside triphosphate. Reaction R05046 (folE), as in step 2 of reaction sequence 3.
(3) 2,5-Diaminopyrimidine nucleoside triphosphate <=> 2,5-Diamino-6-(5'-triphosphoryl-3',4'-trihydroxy-2'-oxopentyl)-amino-4-oxopyrimidine. Reaction R05048 (folE), as in step 3 of reaction sequence 3.
(4) 2,5-Diamino-6-(5'-triphosphoryl-3',4'-trihydroxy-2'-oxopentyl)-amino-4-oxopyrimidine <=> 7,8-Dihydroneopterin 3'-triphosphate. Reaction R04639 (folE), as in step 4 of reaction sequence 3.
(5) 7,8-Dihydroneopterin 3'-triphosphate <=> 6-Carboxy-5,6,7,8-tetrahydropterin. 7,8-Dihydroneopterin 3'-triphosphate + H2O <=> 6-Carboxy-5,6,7,8-tetrahydropterin + Acetaldehyde + Triphosphate (R09959, EC 4.1.2.50). Catalysed by 6-pyruvoyltetrahydropterin/6-carboxytetrahydropterin synthase: SeD_A3262.
(6) 6-Carboxy-5,6,7,8-tetrahydropterin <=> 7-Carboxy-7-carbaguanine. 6-Carboxy-5,6,7,8-tetrahydropterin <=> 7-Carboxy-7-carbaguanine + Ammonia (R10002, EC 4.3.99.3). Catalysed by 7-carboxy-7-deazaguanine synthase: SeD_A3265.
(7) 7-Carboxy-7-carbaguanine <=> 7-Cyano-7-carbaguanine. 2 ATP + Ammonia + 7-Carboxy-7-carbaguanine <=> 2 AMP + 2 Diphosphate + 7-Cyano-7-carbaguanine (R09978, EC 6.3.4.20). Catalysed by 7-cyano-7-deazaguanine synthase: SeD_A0497.
(8) 7-Cyano-7-carbaguanine <=> 7-Aminomethyl-7-carbaguanine. 7-Aminomethyl-7-carbaguanine + 2 NADP+ <=> 7-Cyano-7-carbaguanine + 2 NADPH + 2 H+ (R07605, EC 1.7.1.13). Catalysed by 7-cyano-7-deazaguanine reductase: queF (SeD_A3290).

[Reaction sequence 25]
(1) Phosphoenolpyruvate + D-Erythrose 4-phosphate <=> 2-Dehydro-3-deoxy-D-arabino-heptonate 7-phosphate. Phosphoenolpyruvate + D-Erythrose 4-phosphate + H2O <=> 2-Dehydro-3-deoxy-D-arabino-heptonate 7-phosphate + Orthophosphate (R01826, EC 2.5.1.54). Catalysed by 3-deoxy-7-phosphoheptulonate synthase: aroG (SeD_A0855), SeD_A1998, aroF (SeD_A2997).
(2) 2-Dehydro-3-deoxy-D-arabino-heptonate 7-phosphate <=> 3-Dehydroquinate. 2-Dehydro-3-deoxy-D-arabino-heptonate 7-phosphate <=> 3-Dehydroquinate + Orthophosphate (R03083, EC 4.2.3.4). Catalysed by 3-dehydroquinate synthase: aroB (SeD_A3854).
(3) 3-Dehydroquinate <=> 3-Dehydroshikimate. 3-Dehydroquinate <=> 3-Dehydroshikimate + H2O (R03084, EC 4.2.1.10). Catalysed by 3-dehydroquinate dehydratase I: aroD (SeD_A1985).
(4) 3-Dehydroshikimate <=> Shikimate. Shikimate + NADP+ <=> 3-Dehydroshikimate + NADPH + H+ (R02413, EC 1.1.1.25, 1.1.1.282). Catalysed by shikimate dehydrogenase: aroE (SeD_A3768), SeD_A4248; quinate/shikimate dehydrogenase: SeD_A1984.
(5) Shikimate <=> Shikimate 3-phosphate. ATP + Shikimate <=> ADP + Shikimate 3-phosphate (R02412, EC 2.7.1.71). Catalysed by shikimate kinase: aroK (SeD_A0426), aroK (SeD_A3855).
(6) Shikimate 3-phosphate <=> 5-O-(1-Carboxyvinyl)-3-phosphoshikimate. Phosphoenolpyruvate + Shikimate 3-phosphate <=> Orthophosphate + 5-O-(1-Carboxyvinyl)-3-phosphoshikimate (R03460, EC 2.5.1.19). Catalysed by 3-phosphoshikimate 1-carboxyvinyltransferase: aroA (SeD_A1042).
(7) 5-O-(1-Carboxyvinyl)-3-phosphoshikimate <=> Chorismate. 5-O-(1-Carboxyvinyl)-3-phosphoshikimate <=> Chorismate + Orthophosphate (R01714, EC 4.2.3.5). Catalysed by chorismate synthase: aroC (SeD_A2737).

[Reaction sequence 26]
(1) D-Erythrose 4-phosphate <=> 4-Phospho-D-erythronate. D-Erythrose 4-phosphate + NAD+ + H2O <=> 4-Phospho-D-erythronate + NADH + H+ (R01825, EC 1.2.1.72). Catalysed by D-erythrose 4-phosphate dehydrogenase: epd (SeD_A3412).
(2) 4-Phospho-D-erythronate <=> 2-Oxo-3-hydroxy-4-phosphobutanoate. 4-Phospho-D-erythronate + NAD+ <=> 2-Oxo-3-hydroxy-4-phosphobutanoate + NADH + H+ (R04210, EC 1.1.1.290). Catalysed by erythronate-4-phosphate dehydrogenase: pdxB (SeD_A2721).
(3) 2-Oxo-3-hydroxy-4-phosphobutanoate <=> O-Phospho-4-hydroxy-L-threonine. O-Phospho-4-hydroxy-L-threonine + 2-Oxoglutarate <=> 2-Oxo-3-hydroxy-4-phosphobutanoate + L-Glutamate (R05085, EC 2.6.1.52). Catalysed by phosphoserine aminotransferase: serC (SeD_A1041).
(4) O-Phospho-4-hydroxy-L-threonine <=> 2-Amino-3-oxo-4-phosphonooxybutyrate. O-Phospho-4-hydroxy-L-threonine + NAD+ <=> 2-Amino-3-oxo-4-phosphonooxybutyrate + NADH + H+ (R05681, EC 1.1.1.262). Catalysed by 4-hydroxythreonine-4-phosphate dehydrogenase: pdxA (SeD_A0095).
(5) 2-Amino-3-oxo-4-phosphonooxybutyrate <=> 3-Amino-2-oxopropyl phosphate. 2-Amino-3-oxo-4-phosphonooxybutyrate <=> 3-Amino-2-oxopropyl phosphate + CO2 (R07406, EC 1.1.1.262). Catalysed by 4-hydroxythreonine-4-phosphate dehydrogenase: pdxA.
(6) 3-Amino-2-oxopropyl phosphate <=> Pyridoxine phosphate. 3-Amino-2-oxopropyl phosphate + 1-Deoxy-D-xylulose 5-phosphate <=> Pyridoxine phosphate + Orthophosphate + 2 H2O (R05838, EC 2.6.99.2). Catalysed by pyridoxine 5-phosphate synthase: pdxJ (SeD_A2956).
(7) Pyridoxine phosphate <=> Pyridoxal phosphate. Pyridoxine phosphate + Oxygen <=> Hydrogen peroxide + Pyridoxal phosphate (R00278, EC 1.4.3.5). Catalysed by pyridoxamine 5'-phosphate oxidase: pdxH (SeD_A1895).

[Reaction sequence 27]
(1) D-Fructose 6-phosphate <=> D-Glucosamine 6-phosphate. L-Glutamine + D-Fructose 6-phosphate <=> L-Glutamate + D-Glucosamine 6-phosphate (R00768, EC 2.6.1.16). Catalysed by glutamine---fructose-6-phosphate transaminase (isomerizing): glmS (SeD_A4250).
(2) D-Glucosamine 6-phosphate <=> alpha-D-Glucosamine 1-phosphate. alpha-D-Glucosamine 1-phosphate <=> D-Glucosamine 6-phosphate (R02060, EC 5.4.2.10). Catalysed by phosphoglucosamine mutase: glmM (SeD_A3651).
(3) alpha-D-Glucosamine 1-phosphate <=> N-Acetyl-alpha-D-glucosamine 1-phosphate. Acetyl-CoA + alpha-D-Glucosamine 1-phosphate <=> CoA + N-Acetyl-alpha-D-glucosamine 1-phosphate (R05332, EC 2.3.1.157). Catalysed by bifunctional UDP-N-acetylglucosamine pyrophosphorylase / glucosamine-1-phosphate N-acetyltransferase: glmU (SeD_A4251).
(4) N-Acetyl-alpha-D-glucosamine 1-phosphate <=> UDP-N-acetyl-alpha-D-glucosamine. UTP + N-Acetyl-alpha-D-glucosamine 1-phosphate <=> Diphosphate + UDP-N-acetyl-alpha-D-glucosamine (R00416, EC 2.7.7.23). Catalysed by bifunctional UDP-N-acetylglucosamine pyrophosphorylase / glucosamine-1-phosphate N-acetyltransferase: glmU.
(5) UDP-N-acetyl-alpha-D-glucosamine <=> UDP-N-acetyl-3-(1-carboxyvinyl)-D-glucosamine. Phosphoenolpyruvate + UDP-N-acetyl-alpha-D-glucosamine <=> UDP-N-acetyl-3-(1-carboxyvinyl)-D-glucosamine + Orthophosphate (R00660, EC 2.5.1.7). Catalysed by UDP-N-acetylglucosamine 1-carboxyvinyltransferase: murA (SeD_A3666).
(6) UDP-N-acetyl-3-(1-carboxyvinyl)-D-glucosamine <=> UDP-N-acetylmuramate. UDP-N-acetylmuramate + NAD+ <=> UDP-N-acetyl-3-(1-carboxyvinyl)-D-glucosamine + NADH + H+ (R03191, EC 1.3.1.98). Catalysed by UDP-N-acetylmuramate dehydrogenase: murB (SeD_A4545). Alternatively: UDP-N-acetylmuramate + NADP+ <=> UDP-N-acetyl-3-(1-carboxyvinyl)-D-glucosamine + NADPH + H+ (R03192, EC 1.3.1.98). Catalysed by UDP-N-acetylmuramate dehydrogenase: murB.

[Reaction sequence 28 (genes listed for only part of it)]
(1) Oxaloacetate + Propanoyl-CoA <=> 2-Methylcitrate. 2-Methylcitrate + CoA <=> Propanoyl-CoA + Oxaloacetate + H2O (R00931, EC 2.3.3.5). Catalysed by 2-methylcitrate synthase: prpC.
(2) 2-Methylcitrate <=> 2-Methyl-trans-aconitate. Reaction R11263. No gene is listed for this step.
(3) 2-Methyl-trans-aconitate <=> (Z)-But-2-ene-1,2,3-tricarboxylate. Reaction R11264. No gene is listed for this step.
* Alternative to steps 2-3: 2-Methylcitrate <=> (Z)-But-2-ene-1,2,3-tricarboxylate. 2-Methylcitrate <=> (Z)-But-2-ene-1,2,3-tricarboxylate + H2O (R04424, EC 4.2.1.79). Catalysed by 2-methylcitrate dehydratase: prpD (SeD_A0402).
(4) (Z)-But-2-ene-1,2,3-tricarboxylate <=> (2S,3R)-3-Hydroxybutane-1,2,3-tricarboxylate. (2S,3R)-3-Hydroxybutane-1,2,3-tricarboxylate <=> (Z)-But-2-ene-1,2,3-tricarboxylate + H2O (R04425, EC 4.2.1.99). Catalysed by aconitate hydratase 2 / 2-methylisocitrate dehydratase: acnB; aconitate hydratase A / 2-methylisocitrate dehydratase: acnA.
(5) (2S,3R)-3-Hydroxybutane-1,2,3-tricarboxylate <=> Succinate. (2S,3R)-3-Hydroxybutane-1,2,3-tricarboxylate <=> Pyruvate + Succinate (R00409, EC 4.1.3.30). Catalysed by isocitrate/methylisocitrate lyase: aceA (SeD_A4593); methylisocitrate lyase: prpB (SeD_A0400).
(6) Succinate <=> Fumarate. Reaction R02164 (sdhA, SeD_A0829, sdhC, sdhD, frdA, frdB, frdC, SeD_A4737), as in step 8 of reaction sequence 5.
(7) Fumarate <=> (S)-Malate. Reaction R01082 (SeD_A1954, fumB, SeD_A0857, SeD_A0856, fumC), as in step 9 of reaction sequence 5.
(8) (S)-Malate <=> Oxaloacetate. Reaction R00342 (mdh), as in step 10 of reaction sequence 5.

[Reaction sequence 29]
(1) Chorismate <=> Anthranilate. Chorismate + Ammonia <=> Anthranilate + Pyruvate + H2O (R00985, EC 4.1.3.27). Catalysed by anthranilate synthase component I: trpE (SeD_A1605); anthranilate synthase/phosphoribosyltransferase: trpD (SeD_A1604). Alternatively: Chorismate + L-Glutamine <=> Anthranilate + Pyruvate + L-Glutamate (R00986, EC 4.1.3.27). Catalysed by anthranilate synthase component I: trpE; anthranilate synthase/phosphoribosyltransferase: trpD.
(2) Anthranilate <=> N-(5-Phospho-D-ribosyl)anthranilate. N-(5-Phospho-D-ribosyl)anthranilate + Diphosphate <=> Anthranilate + 5-Phospho-alpha-D-ribose 1-diphosphate (R01073, EC 2.4.2.18). Catalysed by anthranilate synthase/phosphoribosyltransferase: trpD.
(3) N-(5-Phospho-D-ribosyl)anthranilate <=> 1-(2-Carboxyphenylamino)-1-deoxy-D-ribulose 5-phosphate (R03509, EC 5.3.1.24). Catalysed by indole-3-glycerol phosphate synthase / phosphoribosylanthranilate isomerase: SeD_A1603.
(4) 1-(2-Carboxyphenylamino)-1-deoxy-D-ribulose 5-phosphate <=> Indoleglycerol phosphate. 1-(2-Carboxyphenylamino)-1-deoxy-D-ribulose 5-phosphate <=> Indoleglycerol phosphate + CO2 + H2O (R03508, EC 4.1.1.48). Catalysed by indole-3-glycerol phosphate synthase / phosphoribosylanthranilate isomerase: SeD_A1603.
(5) Indoleglycerol phosphate <=> L-Tryptophan. L-Serine + Indoleglycerol phosphate <=> L-Tryptophan + D-Glyceraldehyde 3-phosphate + H2O (R02722, EC 4.2.1.20). Catalysed by tryptophan synthase alpha chain: trpA (SeD_A1601); tryptophan synthase beta chain: trpB (SeD_A1602).

[Reaction sequence 30]
(1) L-Glutamine <=> Carbamoyl phosphate. 2 ATP + L-Glutamine + HCO3- + H2O <=> 2 ADP + Orthophosphate + L-Glutamate + Carbamoyl phosphate (R00575, EC 6.3.5.5). Catalysed by carbamoyl-phosphate synthase large subunit: carB (SeD_A0073); carbamoyl-phosphate synthase small subunit: carA (SeD_A0072).

The pathway described above: Metabolic pathways - Salmonella enterica subsp. enterica serovar Dublin
KEGG pathway sed01100
